Tyrosine metabolism in Chlorobium limicola (strain DSM 245 / NBRC 103803)
Subsystem of Path2Models BMID000000141153, a genome-scale metabolic model of Chlorobium limicola (strain DSM 245 / NBRC 103803). It holds 6 reactions and 4 genes.
The model assigns no subsystems; reactions are grouped by the KEGG pathway of their KEGG reaction, so a group may be only a fragment of its pathway. Arrows are two-way because the pipeline did not curate directions.

reaction | equation | compartment | EC | gene rule | PMID
Succinate-semialdehyde:NAD+ oxidoreductase | 2 H(+) + NADH(2-) + succinate(2-) ⇌ 4-oxobutanoate + H2O + NAD(+) | intracellular | 1.2.1.16, 1.2.1.24 | Clim_0388 | -
Succinate-semialdehyde:NADP+ oxidoreductase | 2 H(+) + succinate(2-) + NADPH ⇌ 4-oxobutanoate + H2O + NADP(+) | intracellular | 1.2.1.16, 1.2.1.79 | Clim_0388 | -
L-tyrosine:2-oxoglutarate aminotransferase | 2-oxoglutarate + L-tyrosine zwitterion ⇌ 3-(4-hydroxyphenyl)pyruvate + L-glutamate | intracellular | 2.6.1.1, 2.6.1.5, 2.6.1.57, 2.6.1.9 | Clim_1187 or Clim_1169 | -
L-Tyrosine:oxygen oxidoreductase (deaminating) | H(+) + H2O + dioxygen + L-tyrosine zwitterion ⇌ H(+) + NH4(+) + 3-(4-hydroxyphenyl)pyruvate + hydrogen peroxide | intracellular | 1.4.3.2 | Clim_1169 or Clim_1187 | -
L-tyrosine:pyruvate aminotransferase | pyruvate + L-tyrosine zwitterion ⇌ 3-(4-hydroxyphenyl)pyruvate + L-alanine zwitterion | intracellular | 2.6.1.58 | Clim_1169 or Clim_1187 | -
4-fumarylacetoacetate fumarylhydrolase | H2O + 4-fumarylacetoacetate(2-) ⇌ H(+) + acetoacetate + fumarate(2-) | intracellular | 3.7.1.2 | MetaCyc_GHUH_1292_MONOMER | -